One subsystem of 946 (emmaatlls/git_repository_emma), a genome-scale metabolic model of an organism or community that the file does not name: 16 reactions and 11 genes.
The model file names no subsystems; reactions are grouped by the subsystem or pathway that their identifiers have in BiGG, VMH, KEGG or MetaCyc, so a group may be only a fragment of its pathway.

1. Aldehyde dehydrogenase  propanal  NAD
   H2O + NAD+ + Propanal => 2 H+ + NADH + Propionate (n-C3:0)  (cytosol)
   Genes: DJGOON_00802

2. Aldehyde dehydrogenase  aminoacetaldehyde  NAD
   Aminoacetaldehyde C2H5NO + H2O + NAD+ => Glycine + 2 H+ + NADH  (cytosol)
   Genes: DJGOON_00802

3. Aldehyde dehydrogenase  methylmalonate semialdehyde  NAD
   H2O + S Methylmalonate semialdehyde + NAD+ => 2 H+ + Methylmalonate + NADH  (cytosol)
   Genes: DJGOON_00802

4. Aldehyde dehydrogenase  pentanal  NAD, EC 1.2.1.19, 1.2.1.24, 1.2.1.3
   H2O + NAD+ + Pentanal => 2 H+ + NADH + Pentanoate  (cytosol)
   Genes: DJGOON_00802

5. Aldehyde dehydrogenase  hexanal  NAD, EC 1.2.1.3, 1.2.1.36, 1.2.1.48, 1.2.1.5
   H2O + Hexanal + NAD+ => 2 H+ + Hexanoate (n-C6:0) + NADH  (cytosol)
   Genes: DJGOON_00802

6. FORAMD, EC 3.5.1.49
   Formamide + H2O => Formate + Ammonium  (cytosol)
   Genes: DJGOON_00141 or DJGOON_04841

7. Galactarate dehydratase, EC 4.2.1.42
   D Galactarate => 5 Dehydro 4 deoxy D glucarate + H2O  (cytosol)
   Genes: DJGOON_03425

8. 5 dehydro 4 deoxyglucarate aldolase, EC 4.1.2.20
   5 Dehydro 4 deoxy D glucarate => 2 Hydroxy 3 oxopropanoate + Pyruvate  (cytosol)

9. 2 hydroxy 3 oxopropionate reductase  NAD, EC 1.1.1.60
   (R)-Glycerate + NAD+ <=> 2 Hydroxy 3 oxopropanoate + H+ + NADH  (cytosol)
   Genes: DJGOON_01301

10. Glucarate dehydratase, EC 4.2.1.40
   D-Glucarate => 5 Dehydro 4 deoxy D glucarate + H2O  (cytosol)
   Genes: DJGOON_03435

11. Glyoxalate carboligase, EC 4.1.1.47
   2 Glyoxylate + H+ => 2 Hydroxy 3 oxopropanoate + CO2  (cytosol)
   Genes: DJGOON_03776

12. Gluconokinase, EC 2.7.1.12
   ATP + D Gluconate <=> 6-Phospho-D-gluconate + ADP + H+  (cytosol)
   Genes: DJGOON_00814

13. Methyl cis aconitase
   2-Methylcitrate <=> Methylisocitrate  (cytosol)

14. Maltodextrin glucosidase  dextrin
   Dextrin + 2 H2O => 2 D-Glucose  (cytosol)
   Genes: DJGOON_03747

15. B phosphoglucomutase, EC 5.4.2.6
   Beta D glucose 6 phosphate <=> Beta D Glucose 1 phosphate  (cytosol)
   Genes: DJGOON_04731

16. Tartrate decarboxylase, EC 4.1.1.73
   H+ + L-tartrate => CO2 + (R)-Glycerate  (cytosol)
   Genes: DJGOON_02726

Subsystem: Carbohydrates and related molecules